Terpenoid backbone biosynthesis in Francisella tularensis subsp. holarctica FSC200
Subsystem of Path2Models BMID000000142272, a genome-scale metabolic model of Francisella tularensis subsp. holarctica FSC200. It holds 14 reactions and 10 genes.
The model assigns no subsystems; reactions are grouped by the KEGG pathway of their KEGG reaction, so a group may be only a fragment of its pathway. Arrows are two-way because the pipeline did not curate directions.

1. 1-Deoxy-D-xylulose-5-phosphate pyruvate-lyase (carboxylating), EC 2.2.1.7
   H(+) + pyruvate + D-glyceraldehyde 3-phosphate ⇌ CO(2) + 1-deoxy-D-xylulose 5-phosphate(2-)  (intracellular)
   Genes: FTS_1045

2. 1-Deoxy-D-xylulose-5-phosphate isomeroreductase, EC 1.1.1.267
   H(+) + NADPH + 1-deoxy-D-xylulose 5-phosphate(2-) ⇌ 2-C-methyl-D-erythritol 4-phosphate(2-) + NADP(+)  (intracellular)
   Genes: FTS_0536

3. CTP: 2-C-Methyl-D-erythritol 4-phosphate cytidylyltransferase, EC 2.7.7.60
   H(+) + diphosphate(3-) + 4-CDP-2-C-methyl-D-erythritol(2-) ⇌ H(+) + 2-C-methyl-D-erythritol 4-phosphate(2-) + CTP(3-)  (intracellular)
   Genes: FTS_1489

4. dimethyallyl diphosphate:NADP+ oxidoreductase, EC 1.17.1.2
   Dimethylallyl diphosphate + H2O + NADP(+) ⇌ H(+) + NADPH + 1-hydroxy-2-methyl-2-(E)-butenyl 4-diphosphate  (intracellular)
   Genes: FTS_0325

5. (E)-4-hydroxy-3-methylbut-2-en-1-yl-diphosphate:oxidized ferredoxin oxidoreductase (hydrating), EC 1.17.7.1
   H(+) + 2-C-methyl-D-erythritol 2,4-cyclic diphosphate(2-) + 2 reduced ferredoxin ⇌ 2 oxidized ferredoxin + H2O + 1-hydroxy-2-methyl-2-(E)-butenyl 4-diphosphate  (intracellular)
   Genes: FTS_0866

6. R08210, EC 1.17.1.2
   Dimethylallyl diphosphate + H2O + NAD(+) ⇌ H(+) + NADH(2-) + 1-hydroxy-2-methyl-2-(E)-butenyl 4-diphosphate  (intracellular)
   Genes: FTS_0325

7. isopentenyl-diphosphate:NAD(P)+ oxidoreductase, EC 1.17.1.2
   H2O + NADP(+) + Isopentenyl diphosphate ⇌ H(+) + NADPH + 1-hydroxy-2-methyl-2-(E)-butenyl 4-diphosphate  (intracellular)
   Genes: FTS_0325

8. isopentenyl-diphosphate:NAD+ oxidoreductase, EC 1.17.1.2
   H2O + NAD(+) + Isopentenyl diphosphate ⇌ H(+) + NADH(2-) + 1-hydroxy-2-methyl-2-(E)-butenyl 4-diphosphate  (intracellular)
   Genes: FTS_0325

9. ATP:4-(Cytidine 5'-diphospho)-2-C-methyl-D-erythritol 2-phosphotransferase, EC 2.7.1.148
   H(+) + 4-CDP-2-C-methyl-D-erythritol 2-phosphate + ADP ⇌ 4-CDP-2-C-methyl-D-erythritol(2-) + ATP  (intracellular)
   Genes: FTS_0144

10. 2-Phospho-4-(cytidine 5'-diphospho)-2-C-methyl-D-erythritol CMP-lyase (cyclizing), EC 4.6.1.12
   4-CDP-2-C-methyl-D-erythritol 2-phosphate ⇌ 2-C-methyl-D-erythritol 2,4-cyclic diphosphate(2-) + CMP  (intracellular)
   Genes: FTS_0823

11. GPPSYN-RXN, EC 2.5.1.1, 2.5.1.10, 2.5.1.29
   Dimethylallyl diphosphate + Isopentenyl diphosphate ⇌ Geranyl diphosphate + diphosphate(3-)  (intracellular)
   Genes: FTS_0548

12. Geranyl-diphosphate:isopentenyl-diphosphate geranyltrans-transferase, EC 2.5.1.1, 2.5.1.10, 2.5.1.29
   Geranyl diphosphate + Isopentenyl diphosphate ⇌ diphosphate(3-) + Farnesyl diphosphate  (intracellular)
   Genes: FTS_0548

13. (2E,6E)-farnesyl-diphosphate:isopentenyl-diphosphate cistransferase (adding 8 isopentenyl units), EC 2.5.1.31
   Farnesyl diphosphate + 8 Isopentenyl diphosphate ⇌ 8 diphosphate(3-) + Undecaprenyl diphosphate  (intracellular)
   Genes: FTS_0225

14. (2E,6E)-farnesyl-diphosphate:isopentenyl-diphosphate farnesyltranstransferase (adding 5 isopentenyl units), EC 2.5.1.90
   Farnesyl diphosphate + 5 Isopentenyl diphosphate ⇌ 5 diphosphate(3-) + all-trans-Octaprenyl diphosphate  (intracellular)
   Genes: FTS_1019

Genes: FTS_1045, FTS_0536, FTS_1489, FTS_0144, FTS_0823, FTS_0866, FTS_0325, FTS_0548, FTS_0225, FTS_1019